# Sulfur metabolism - Escherichia coli O157:H7 EC4115 (EHEC)
KEGG pathway ecf00920
Organism: Escherichia coli O157:H7 EC4115 (EHEC) (Prokaryotes > Bacteria > Enterobacteria > Escherichia)
The steps and any description are KEGG's general ones. This genome's genes are matched to them by orthology.
Class: Metabolism > Energy metabolism

## Assimilatory sulfate reduction, sulfate => H2S (module M00176, complete in this genome)
Step 1: Sulfate <=> Adenylyl sulfate. ATP + Sulfate <=> Diphosphate + Adenylyl sulfate (R00529, EC 2.7.7.4). Catalysed by sulfate adenylyltransferase subunit 1: cysN (ECH74115_4003); sulfate adenylyltransferase subunit 2: cysD (ECH74115_4004).
Step 2: Adenylyl sulfate => 3'-Phosphoadenylyl sulfate. ATP + Adenylyl sulfate <=> ADP + 3'-Phosphoadenylyl sulfate (R00509, EC 2.7.1.25). Catalysed by adenylylsulfate kinase: cysC (ECH74115_4002).
Step 3: 3'-Phosphoadenylyl sulfate => Sulfite. Thioredoxin + 3'-Phosphoadenylyl sulfate <=> Thioredoxin disulfide + Sulfite + Adenosine 3',5'-bisphosphate (R02021, EC 1.8.4.8). Catalysed by phosphoadenosine phosphosulfate reductase: cysH (ECH74115_4016).
Step 4: Sulfite <=> Hydrogen sulfide. Hydrogen sulfide + 3 NADP+ + 3 H2O <=> Sulfite + 3 NADPH + 3 H+ (R00858, EC 1.8.1.2). Catalysed by sulfite reductase (NADPH) flavoprotein alpha-component: cysJ (ECH74115_4018); sulfite reductase (NADPH) hemoprotein beta-component: cysI (ECH74115_4017).

## Cysteine biosynthesis, serine => cysteine (module M00021, complete in this genome)
Step 1: L-Serine => O-Acetyl-L-serine. L-Serine + Acetyl-CoA <=> O-Acetyl-L-serine + CoA (R00586, EC 2.3.1.30). Catalysed by serine O-acetyltransferase: cysE (ECH74115_4980).
Step 2: O-Acetyl-L-serine + Hydrogen sulfide => L-Cysteine. O-Acetyl-L-serine + Hydrogen sulfide <=> L-Cysteine + Acetate (R00897, EC 2.5.1.47). Catalysed by cysteine synthase: cysK (ECH74115_3645).

## Further reactions
3'-Phosphoadenylyl sulfate => Adenylyl sulfate. 3'-Phosphoadenylyl sulfate + H2O <=> Adenylyl sulfate + Orthophosphate (R00508, EC 3.1.3.7). Catalysed by 3'(2'), 5'-bisphosphate nucleotidase: cysQ (ECH74115_5731).
O-Succinyl-L-homoserine + Hydrogen sulfide => Succinate + L-Homocysteine. O-Succinyl-L-homoserine + Hydrogen sulfide <=> L-Homocysteine + Succinate (R01288, EC 2.5.1.48). Catalysed by cystathionine gamma-synthase: metB (ECH74115_5399).
Dimethyl sulfoxide => Dimethyl sulfide. Dimethyl sulfide + Menaquinone + H2O <=> Dimethyl sulfoxide + Menaquinol (R09501, EC 1.8.5.3). Catalysed by anaerobic dimethyl sulfoxide reductase subunit A: dmsA (ECH74115_1056); anaerobic dimethyl sulfoxide reductase subunit B: dmsB_1 (ECH74115_1057); anaerobic dimethyl sulfoxide reductase subunit C: dmsC1 (ECH74115_1058).
Thiosulfate => Sulfite. Thiosulfate + Cyanide ion <=> Sulfite + Thiocyanate (R01931, EC 2.8.1.1). Catalysed by thiosulfate/3-mercaptopyruvate sulfurtransferase: sseA (ECH74115_3750); thiosulfate sulfurtransferase: glpE (ECH74115_4733).
Thiosulfate <=> Hydrogen sulfide + Sulfite. Thiosulfate + Menaquinol <=> Sulfite + Hydrogen sulfide + Menaquinone (R10149, EC 1.8.5.5). Catalysed by thiosulfate reductase cytochrome b subunit: ECH74115_2383.
L-Homoserine => O-Succinyl-L-homoserine. Succinyl-CoA + L-Homoserine <=> CoA + O-Succinyl-L-homoserine (R01777, EC 2.3.1.46). Catalysed by homoserine O-succinyltransferase/O-acetyltransferase: metA (ECH74115_5483).
Taurine => Sulfite. Taurine + 2-Oxoglutarate + Oxygen <=> Sulfite + Aminoacetaldehyde + Succinate + CO2 (R05320, EC 1.14.11.17). Catalysed by taurine dioxygenase: tauD (ECH74115_0443).
Alkanesulfonate => Sulfite. Alkanesulfonate + Reduced FMN + Oxygen <=> Aldehyde + FMN + Sulfite + H2O (R07210, EC 1.14.14.5). Catalysed by FMN reductase: ECH74115_1099; alkanesulfonate monooxygenase: ssuD (ECH74115_1097).
Methanesulfonic acid => Sulfite. Methanesulfonic acid + Reduced FMN + Oxygen <=> FMN + Sulfite + H2O + Formaldehyde (R10206, EC 1.14.14.34, 1.14.14.5). Catalysed by FMN reductase: ECH74115_1099; alkanesulfonate monooxygenase: ssuD.

## Other genes on the map
cysP (ECH74115_3655): sulfate/thiosulfate ABC transporter, periplasmic sulfate/thiosulfate-binding protein [K02048]
sbp (ECH74115_5372): sulfate-binding protein [K23163]
cysT (ECH74115_3654): sulfate ABC transporter, permease protein CysT [K02046]
cysW (ECH74115_3653): sulfate ABC transporter, permease protein CysW [K02047]
cysA (ECH74115_3652): sulfate/thiosulfate ABC transporter, ATP-binding protein [K02045; EC 7.3.2.3]
tauA (ECH74115_0440): taurine ABC transporter, periplasmic taurine-binding protein [K15551]
tauC (ECH74115_0442): taurine uptake ABC transporter, permease protein [K15552]
tauB (ECH74115_0441): taurine ABC transporter, ATP-binding protein [K10831; EC 7.6.2.7]
ECH74115_1098: ABC transporter, periplasmic substrate-binding protein, aliphatic sulfonates family [K15553]
ECH74115_1096: putative sulfonate ABC transporter, permease protein [K15554]
ECH74115_1095: ABC transporter, ATP-binding protein [K15555; EC 7.6.2.14]

## Modules complete in this genome
Cysteine biosynthesis, serine => cysteine (M00021)
Assimilatory sulfate reduction, sulfate => H2S (M00176)
